A KEGG organism pathway
Organism: Candidatus Profftella armatura (Diaphorina cf. continua) (Prokaryotes > Bacteria > Betaproteobacteria > Profftella)
The steps and any description are KEGG's general ones. This genome's genes are matched to them by orthology.
Only part of this genome's gene assignments is listed here.

Reactions:
Succinate <=> Fumarate. Quinone + Succinate <=> Hydroquinone + Fumarate (R02164, EC 1.3.5.1). Catalysed by succinate dehydrogenase flavoprotein subunit: sdhA (PADco_0770); succinate dehydrogenase iron-sulfur subunit: sdhB (PADco_0780); succinate dehydrogenase cytochrome b subunit: sdhC (PADco_0750); succinate dehydrogenase membrane anchor subunit: sdhD (PADco_0760).

This pathway is Butanoate metabolism - Candidatus Profftella armatura (Diaphorina cf. continua).
KEGG pathway parm00650
Class: Metabolism > Carbohydrate metabolism
